Nucleotide metabolism - Defluviitoga tunisiensis
KEGG pathway dtn01232
Organism: Defluviitoga tunisiensis (Prokaryotes > Bacteria > Thermotogota > Defluviitoga)
Genes are placed on KEGG's reference pathway by orthology. The organism may not use every step.
Class: Pathway map

## Guanine ribonucleotide biosynthesis, IMP => GDP,GTP (module M00050, complete in this genome)
1. IMP => Xanthosine 5'-phosphate. IMP + NAD+ + H2O <=> Xanthosine 5'-phosphate + NADH + H+ (R01130, EC 1.1.1.205). Catalysed by IMP dehydrogenase: guaB (DTL3_1296).
2. Xanthosine 5'-phosphate => GMP. ATP + Xanthosine 5'-phosphate + Ammonia <=> AMP + Diphosphate + GMP (R01230, EC 6.3.5.2). Catalysed by GMP synthase (glutamine-hydrolysing): guaA (DTL3_0934). Alternatively: ATP + Xanthosine 5'-phosphate + L-Glutamine + H2O <=> AMP + Diphosphate + GMP + L-Glutamate (R01231, EC 6.3.5.2). Catalysed by GMP synthase (glutamine-hydrolysing): guaA.
3. GMP <=> GDP. ATP + GMP <=> ADP + GDP (R00332, EC 2.7.4.8). Catalysed by guanylate kinase: gmk (DTL3_0092).
4. GDP <=> GTP. ATP + GDP <=> ADP + GTP (R00330, EC 2.7.4.6). Catalysed by nucleoside-diphosphate kinase: DTL3_0296.

## Pyrimidine ribonucleotide biosynthesis, UMP => UDP/UTP,CDP/CTP (module M00052, complete in this genome)
1. UMP <=> UDP. ATP + UMP <=> ADP + UDP (R00158, EC 2.7.4.22). Catalysed by uridylate kinase: pyrH (DTL3_1442).
2. UDP <=> UTP. ATP + UDP <=> ADP + UTP (R00156, EC 2.7.4.6). Catalysed by nucleoside-diphosphate kinase: DTL3_0296.
3. UTP => CTP. ATP + UTP + Ammonia <=> ADP + Orthophosphate + CTP (R00571, EC 6.3.4.2). Catalysed by CTP synthase: pyrG (DTL3_0288). Alternatively: ATP + UTP + L-Glutamine + H2O <=> ADP + Orthophosphate + CTP + L-Glutamate (R00573, EC 6.3.4.2). Catalysed by CTP synthase: pyrG.
4. CTP <=> CDP. ATP + CDP <=> ADP + CTP (R00570, EC 2.7.4.6). Catalysed by nucleoside-diphosphate kinase: DTL3_0296.

## Adenine ribonucleotide biosynthesis, IMP => ADP,ATP (module M00049, complete in this genome)
1. IMP => N6-(1,2-Dicarboxyethyl)-AMP. GTP + IMP + L-Aspartate <=> GDP + Orthophosphate + N6-(1,2-Dicarboxyethyl)-AMP (R01135, EC 6.3.4.4). Catalysed by adenylosuccinate synthase: purA (DTL3_1640).
2. N6-(1,2-Dicarboxyethyl)-AMP => AMP. N6-(1,2-Dicarboxyethyl)-AMP <=> Fumarate + AMP (R01083, EC 4.3.2.2). Catalysed by adenylosuccinate lyase: purB (DTL3_0252).
3. AMP <=> ADP. ATP + AMP <=> 2 ADP (R00127, EC 2.7.4.3). Catalysed by adenylate kinase: adk (DTL3_0178).
4. ADP <=> ATP. ATP + NDP <=> ADP + Nucleoside triphosphate (R00331, EC 2.7.4.6). Catalysed by nucleoside-diphosphate kinase: DTL3_0296.

## Deoxyribonucleotide biosynthesis, ADP/GDP/CDP/UDP => dATP/dGTP/dCTP/dUTP (module M00053, partly present)
1. ADP => dADP. dADP + Thioredoxin disulfide + H2O <=> Thioredoxin + ADP (R02017, EC 1.17.4.1). Catalysed by ribonucleoside-diphosphate reductase alpha chain: DTL3_1224.
2. dADP <=> dATP. ATP + dADP <=> ADP + dATP (R01137, EC 2.7.4.6). Catalysed by nucleoside-diphosphate kinase: DTL3_0296.
3. New starting compound: GDP => dGDP. dGDP + Thioredoxin disulfide + H2O <=> GDP + Thioredoxin (R02019, EC 1.17.4.1). Catalysed by ribonucleoside-diphosphate reductase alpha chain: DTL3_1224.
4. dGDP <=> dGTP. ATP + dGDP <=> ADP + dGTP (R01857, EC 2.7.4.6). Catalysed by nucleoside-diphosphate kinase: DTL3_0296.
5. New starting compound: CDP => dCDP. dCDP + Thioredoxin disulfide + H2O <=> Thioredoxin + CDP (R02024, EC 1.17.4.1). Catalysed by ribonucleoside-diphosphate reductase alpha chain: DTL3_1224.
6. dCDP <=> dCTP. ATP + dCDP <=> ADP + dCTP (R02326, EC 2.7.4.6). Catalysed by nucleoside-diphosphate kinase: DTL3_0296.
7. New starting compound: UDP <=> dUDP. dUDP + Thioredoxin disulfide + H2O <=> Thioredoxin + UDP (R02018, EC 1.17.4.1). Catalysed by ribonucleoside-diphosphate reductase alpha chain: DTL3_1224.
8. dUDP <=> dUTP. ATP + dUDP <=> ADP + dUTP (R02331, EC 2.7.4.6). Catalysed by nucleoside-diphosphate kinase: DTL3_0296.

## Pyrimidine deoxyribonucleotide biosynthesis, UDP => dTTP (module M00938, partly present)
1. UDP <=> dUDP. Reaction R02018 (DTL3_1224), as in step 7 of module M00053.
2. dUDP <=> dUTP. Reaction R02331 (DTL3_0296), as in step 8 of module M00053.
3. dUTP => dUMP. Reaction R02100. No gene is listed for this step.
4. dUMP => dTMP. 5,10-Methylenetetrahydrofolate + dUMP + NADPH + H+ <=> Tetrahydrofolate + dTMP + NADP+ (R06613, EC 2.1.1.148). Catalysed by thymidylate synthase (FAD): thyX (DTL3_1861).
5. dTMP => dTDP. ATP + dTMP <=> ADP + dTDP (R02094, EC 2.7.4.9). Catalysed by dTMP kinase: DTL3_0684.
6. dTDP <=> dTTP. ATP + dTDP <=> ADP + dTTP (R02093, EC 2.7.4.6). Catalysed by nucleoside-diphosphate kinase: DTL3_0296.

## Guanine ribonucleotide degradation, GMP => Urate (module M00959, partly present)
1. GMP => Guanosine. GMP + H2O <=> Guanosine + Orthophosphate (R01227, EC 3.1.3.5). Catalysed by 5'/3'-nucleotidase: surE (DTL3_0936); 5'-nucleotidase / UDP-sugar diphosphatase: ushA1 (DTL3_0647), ushA3 (DTL3_0879).
2. Guanosine <=> Guanine. Guanosine + Orthophosphate <=> Guanine + alpha-D-Ribose 1-phosphate (R02147, EC 2.4.2.1). Catalysed by purine-nucleoside phosphorylase: punA1 (DTL3_0619), punA3 (DTL3_1634).
3. Guanine => Xanthine. Reaction R01676. No gene is listed for this step.
4. Xanthine => Urate. Reaction R02103 or R02107. No gene is listed for this step.

## Further reactions
  IMP => Inosine. IMP + H2O <=> Inosine + Orthophosphate (R01126, EC 3.1.3.5). Catalysed by 5'/3'-nucleotidase: surE; 5'-nucleotidase / UDP-sugar diphosphatase: ushA1, ushA3.
  AMP => Adenosine. AMP + H2O <=> Adenosine + Orthophosphate (R00183, EC 3.1.3.5). Catalysed by 5'/3'-nucleotidase: surE; 5'-nucleotidase / UDP-sugar diphosphatase: ushA1, ushA3.
  Inosine <=> Hypoxanthine. Inosine + Orthophosphate <=> Hypoxanthine + alpha-D-Ribose 1-phosphate (R01863, EC 2.4.2.1). Catalysed by purine-nucleoside phosphorylase: punA1, punA3.
  Adenine <=> AMP. AMP + Diphosphate <=> Adenine + 5-Phospho-alpha-D-ribose 1-diphosphate (R00190, EC 2.4.2.7). Catalysed by adenine phosphoribosyltransferase: apt (DTL3_0518).
  Hypoxanthine => IMP. IMP + Diphosphate <=> Hypoxanthine + 5-Phospho-alpha-D-ribose 1-diphosphate (R01132, EC 2.4.2.8). Catalysed by hypoxanthine phosphoribosyltransferase: DTL3_1635.
  dGMP => Deoxyguanosine. dGMP + H2O <=> Deoxyguanosine + Orthophosphate (R01968, EC 3.1.3.5). Catalysed by 5'/3'-nucleotidase: surE; 5'-nucleotidase / UDP-sugar diphosphatase: ushA1, ushA3.
  Deoxyguanosine <=> Guanine. Deoxyguanosine + Orthophosphate <=> Guanine + 2-Deoxy-D-ribose 1-phosphate (R01969, EC 2.4.2.1). Catalysed by purine-nucleoside phosphorylase: punA1, punA3.
  Guanine => GMP. GMP + Diphosphate <=> Guanine + 5-Phospho-alpha-D-ribose 1-diphosphate (R01229, EC 2.4.2.8). Catalysed by hypoxanthine phosphoribosyltransferase: DTL3_1635.
  dGMP <=> dGDP. ATP + dGMP <=> ADP + dGDP (R02090, EC 2.7.4.8). Catalysed by guanylate kinase: gmk.
  Uracil => UMP. UMP + Diphosphate <=> Uracil + 5-Phospho-alpha-D-ribose 1-diphosphate (R00966, EC 2.4.2.9). Catalysed by uracil phosphoribosyltransferase: upp (DTL3_1880).
  UMP => Uridine. UMP + H2O <=> Uridine + Orthophosphate (R00963, EC 3.1.3.5). Catalysed by 5'/3'-nucleotidase: surE; 5'-nucleotidase / UDP-sugar diphosphatase: ushA1, ushA3.
  Uridine => UMP. ATP + Uridine <=> ADP + UMP (R00964, EC 2.7.1.48). Catalysed by uridine kinase: DTL3_1290.
  Uridine => UMP. GTP + Uridine <=> GDP + UMP (R00968, EC 2.7.1.48). Catalysed by uridine kinase: DTL3_1290.
  Uridine <=> Uracil. Uridine + Orthophosphate <=> Uracil + alpha-D-Ribose 1-phosphate (R01876, EC 2.4.2.2). Catalysed by pyrimidine-nucleoside phosphorylase: pdp (DTL3_0840).
  CMP => Cytidine. CMP + H2O <=> Cytidine + Orthophosphate (R00511, EC 3.1.3.5). Catalysed by 5'/3'-nucleotidase: surE; 5'-nucleotidase / UDP-sugar diphosphatase: ushA1, ushA3.
  Cytidine => CMP. ATP + Cytidine <=> ADP + CMP (R00513, EC 2.7.1.48). Catalysed by uridine kinase: DTL3_1290.
  CMP <=> CDP. ATP + CMP <=> ADP + CDP (R00512, EC 2.7.4.25). Catalysed by CMP/dCMP kinase: cmk (DTL3_1832).
  Cytidine => CMP. GTP + Cytidine <=> GDP + CMP (R00517, EC 2.7.1.48). Catalysed by uridine kinase: DTL3_1290.
  Cytidine => Uridine. Cytidine + H2O <=> Uridine + Ammonia (R01878, EC 3.5.4.5). Catalysed by cytidine deaminase: DTL3_0008.
  Cytidine <=> Cytosine. Cytidine + Orthophosphate <=> Cytosine + alpha-D-Ribose 1-phosphate (R02296, EC 2.4.2.2). Catalysed by pyrimidine-nucleoside phosphorylase: pdp.
  dCMP => dUMP. dCMP + H2O <=> dUMP + Ammonia (R01663, EC 3.5.4.12). Catalysed by dCMP deaminase: DTL3_0267.
  dUMP => dUDP. ATP + dUMP <=> ADP + dUDP (R02098, EC 2.7.4.9). Catalysed by dTMP kinase: DTL3_0684.
  dUMP => Deoxyuridine. dUMP + H2O <=> Deoxyuridine + Orthophosphate (R02102, EC 3.1.3.5). Catalysed by 5'/3'-nucleotidase: surE; 5'-nucleotidase / UDP-sugar diphosphatase: ushA1, ushA3.
  Deoxyuridine => dUMP. ATP + Deoxyuridine <=> ADP + dUMP (R02099, EC 2.7.1.21). Catalysed by thymidine kinase: tdk (DTL3_1552).
  dCMP => Deoxycytidine. dCMP + H2O <=> Deoxycytidine + Orthophosphate (R01664, EC 3.1.3.5). Catalysed by 5'/3'-nucleotidase: surE; 5'-nucleotidase / UDP-sugar diphosphatase: ushA1, ushA3.
  dCMP <=> dCDP. ATP + dCMP <=> ADP + dCDP (R01665, EC 2.7.4.25). Catalysed by CMP/dCMP kinase: cmk.
  Deoxycytidine => Deoxyuridine. Deoxycytidine + H2O <=> Deoxyuridine + Ammonia (R02485, EC 3.5.4.5). Catalysed by cytidine deaminase: DTL3_0008.
  dTMP => Thymidine. dTMP + H2O <=> Thymidine + Orthophosphate (R01569, EC 3.1.3.5). Catalysed by 5'/3'-nucleotidase: surE; 5'-nucleotidase / UDP-sugar diphosphatase: ushA1, ushA3.
  Thymidine => dTMP. ATP + Thymidine <=> ADP + dTMP (R01567, EC 2.7.1.21). Catalysed by thymidine kinase: tdk.
  Thymidine <=> Thymine. Thymidine + Orthophosphate <=> Thymine + 2-Deoxy-D-ribose 1-phosphate (R01570, EC 2.4.2.2). Catalysed by pyrimidine-nucleoside phosphorylase: pdp.
  dTTP => dTMP. dTTP + H2O <=> dTMP + Diphosphate (R11323, EC 3.6.1.9, 3.6.1.-). Catalysed by nucleoside triphosphate diphosphatase: mazG (DTL3_0521); nucleoside triphosphate pyrophosphatase: DTL3_1698.
  Adenosine <=> Adenine. Adenosine + Orthophosphate <=> Adenine + alpha-D-Ribose 1-phosphate (R01561, EC 2.4.2.1). Catalysed by purine-nucleoside phosphorylase: punA1, punA3.
  Xanthine => Xanthosine 5'-phosphate. Xanthosine 5'-phosphate + Diphosphate <=> Xanthine + 5-Phospho-alpha-D-ribose 1-diphosphate (R02142, EC 2.4.2.8). Catalysed by hypoxanthine phosphoribosyltransferase: DTL3_1635.
  Xanthosine 5'-phosphate => Xanthosine. Xanthosine 5'-phosphate + H2O <=> Xanthosine + Orthophosphate (R02719, EC 3.1.3.5). Catalysed by 5'/3'-nucleotidase: surE; 5'-nucleotidase / UDP-sugar diphosphatase: ushA1, ushA3.
  Xanthosine <=> Xanthine. Xanthosine + Orthophosphate <=> Xanthine + alpha-D-Ribose 1-phosphate (R02297, EC 2.4.2.1). Catalysed by purine-nucleoside phosphorylase: punA1, punA3.
  ATP => AMP. ATP + H2O <=> AMP + Diphosphate (R00087, EC 3.6.1.9). Catalysed by nucleoside triphosphate diphosphatase: mazG.
  ATP => dATP. ATP + Formate <=> dATP + CO2 + H2O (R11634, EC 1.1.98.6). Catalysed by ribonucleoside-triphosphate reductase (formate): DTL3_0042.
  GTP => GMP. GTP + H2O <=> GMP + Diphosphate (R00426, EC 3.6.1.9). Catalysed by nucleoside triphosphate diphosphatase: mazG.
  GTP => dGTP. GTP + Formate <=> dGTP + CO2 + H2O (R11633, EC 1.1.98.6). Catalysed by ribonucleoside-triphosphate reductase (formate): DTL3_0042.
  UTP => UMP. UTP + H2O <=> UMP + Diphosphate (R00662, EC 3.6.1.9, 3.6.1.-). Catalysed by nucleoside triphosphate diphosphatase: mazG; nucleoside triphosphate pyrophosphatase: DTL3_1698.
  UTP => dUTP. UTP + Formate <=> dUTP + CO2 + H2O (R11635, EC 1.1.98.6). Catalysed by ribonucleoside-triphosphate reductase (formate): DTL3_0042.
  CTP => CMP. CTP + H2O <=> CMP + Diphosphate (R00515, EC 3.6.1.9, 3.6.1.-). Catalysed by nucleoside triphosphate diphosphatase: mazG; nucleoside triphosphate pyrophosphatase: DTL3_1698.
  CTP => dCTP. CTP + Formate <=> dCTP + CO2 + H2O (R11636, EC 1.1.98.6). Catalysed by ribonucleoside-triphosphate reductase (formate): DTL3_0042.
  XTP => Xanthosine 5'-phosphate. XTP + H2O <=> Xanthosine 5'-phosphate + Diphosphate (R02720, EC 3.6.1.66). Catalysed by XTP/dITP diphosphohydrolase: DTL3_1368.
  dIDP <=> dITP. ATP + dIDP <=> ADP + dITP (R03530, EC 2.7.4.6). Catalysed by nucleoside-diphosphate kinase: DTL3_0296.
  dITP => 2'-Deoxyinosine 5'-phosphate. dITP + H2O <=> 2'-Deoxyinosine 5'-phosphate + Diphosphate (R03531, EC 3.6.1.66). Catalysed by XTP/dITP diphosphohydrolase: DTL3_1368.
  2'-Deoxyinosine 5'-phosphate => Deoxyinosine. 2'-Deoxyinosine 5'-phosphate + H2O <=> Deoxyinosine + Orthophosphate (R12958, EC 3.1.3.5). Catalysed by 5'/3'-nucleotidase: surE; 5'-nucleotidase / UDP-sugar diphosphatase: ushA1, ushA3.
  Deoxyinosine <=> Hypoxanthine. Deoxyinosine + Orthophosphate <=> Hypoxanthine + 2-Deoxy-D-ribose 1-phosphate (R02748, EC 2.4.2.1). Catalysed by purine-nucleoside phosphorylase: punA1, punA3.
  IDP <=> ITP. ATP + IDP <=> ADP + ITP (R00722, EC 2.7.4.6). Catalysed by nucleoside-diphosphate kinase: DTL3_0296.
  dAMP <=> dADP. ATP + dAMP <=> ADP + dADP (R01547, EC 2.7.4.3). Catalysed by adenylate kinase: adk.
  dAMP => Deoxyadenosine. dAMP + H2O <=> Deoxyadenosine + Orthophosphate (R02088, EC 3.1.3.5). Catalysed by 5'/3'-nucleotidase: surE; 5'-nucleotidase / UDP-sugar diphosphatase: ushA1, ushA3.
  Deoxyadenosine <=> Adenine. Deoxyadenosine + Orthophosphate <=> Adenine + 2-Deoxy-D-ribose 1-phosphate (R02557, EC 2.4.2.1). Catalysed by purine-nucleoside phosphorylase: punA1, punA3.

## Modules complete in this genome
  Adenine ribonucleotide biosynthesis, IMP => ADP,ATP (M00049)
  Guanine ribonucleotide biosynthesis, IMP => GDP,GTP (M00050)
  Pyrimidine ribonucleotide biosynthesis, UMP => UDP/UTP,CDP/CTP (M00052)
